One subsystem of GCA_014931415.1 (dienerlab/2026_strain_course), a genome-scale metabolic model of an organism or community that the file does not name: 64 reactions and 6 genes.

1. UTP:alpha-D-glucose-1-phosphate uridylyltransferase, EC 2.7.7.64, 2.7.7.9
   UTP + Glucose-1-phosphate ⇌ PPi + UDP-glucose  (cytosol)
   Genes: CP063121_1_922

2. ATP:1,2-diacylglycerol 3-phosphotransferase, EC 2.7.1.107
   ATP + 1,2-Diacyl-sn-glycerol ⇌ ADP + 1,2-diacyl-sn-glycerol 3-phosphate  (cytosol)
   Genes: CP063121_1_257

3. CTP:phosphatidate cytidyltransferase, EC 2.7.7.41
   CTP + 1,2-diacyl-sn-glycerol 3-phosphate ⇌ PPi + H+ + CDP-diacylglycerol  (cytosol)
   Genes: CP063121_1_904

4. CDPdiacylglycerol:sn-glycerol-3-phosphate 3-phosphatidyltransferase, EC 2.7.8.5
   Glycerol-3-phosphate + CDP-diacylglycerol ⇌ CMP + Phosphatidylglycerophosphate  (cytosol)
   Genes: CP063121_1_1170

5. Phosphatidylglycerophosphate phosphohydrolase, EC 3.1.3.27
   H2O + Phosphatidylglycerophosphate → Phosphate + H+ + Phosphatidylglycerol  (cytosol)
   Genes: CP063121_1_1252 or CP063121_1_1513

6. Phosphatidylglycerol phosphate phosphatase (Ecoli), EC 3.1.3.27
   H2O + Phosphatidylglycerophosphate → Phosphate + H+ + Phospatidylglycerol (Ecoli)  (cytosol)
   Genes: CP063121_1_1252 or CP063121_1_1513

7. UTP:beta-L-arabinose-1-phosphate uridylyltransferase, EC 2.7.7.64, 2.7.7.9
   UTP + beta-L-Arabinose 1-phosphate ⇌ PPi + UDP-L-arabinose  (cytosol)
   Genes: CP063121_1_922

8. diacylglycerol kinase (n-C12:0), EC 2.7.1.107
   ATP + 1,2-Diacyl-sn-glycerol didodecanoyl → ADP + 1,2-didodecanoyl-sn-glycerol 3-phosphate  (cytosol)
   Genes: CP063121_1_257

9. CDP-diacylglycerol synthetase (n-C12:0), EC 2.7.7.41
   CTP + 1,2-didodecanoyl-sn-glycerol 3-phosphate → PPi + H+ + CDP-1,2-didodecanoylglycerol  (cytosol)
   Genes: CP063121_1_904

10. Phosphatidylglycerol synthase (n-C12:0), EC 2.7.8.5
   Glycerol-3-phosphate + CDP-1,2-didodecanoylglycerol → CMP + Phosphatidylglycerophosphate didodecanoyl  (cytosol)
   Genes: CP063121_1_1170

11. phosphatidylglycerol phosphate phosphatase (n-C14:0), EC 3.1.3.27
   H2O + Phosphatidylglycerophosphate didodecanoyl → Phosphate + H+ + Phosphatidylglycerol didodecanoyl  (cytosol)
   Genes: CP063121_1_1252 or CP063121_1_1513

12. diacylglycerol kinase (n-C14:0), EC 2.7.1.107
   ATP + 1,2-Diacyl-sn-glycerol ditetradecanoyl → ADP + 1,2-ditetradecanoyl-sn-glycerol 3-phosphate  (cytosol)
   Genes: CP063121_1_257

13. CDP-diacylglycerol synthetase (n-C14:0), EC 2.7.7.41
   CTP + 1,2-ditetradecanoyl-sn-glycerol 3-phosphate → PPi + H+ + CDP-1,2-ditetradecanoylglycerol  (cytosol)
   Genes: CP063121_1_904

14. Phosphatidylglycerol synthase (n-C14:0), EC 2.7.8.5
   Glycerol-3-phosphate + CDP-1,2-ditetradecanoylglycerol → CMP + Phosphatidylglycerophosphate ditetradecanoyl  (cytosol)
   Genes: CP063121_1_1170

15. phosphatidylglycerol phosphate phosphatase (n-C14:0), EC 3.1.3.27
   H2O + Phosphatidylglycerophosphate ditetradecanoyl → Phosphate + H+ + Phosphatidylglycerol ditetradecanoyl  (cytosol)
   Genes: CP063121_1_1252 or CP063121_1_1513

16. diacylglycerol kinase (n-C14:1), EC 2.7.1.107
   ATP + 1,2-Diacyl-sn-glycerol ditetradec-7-enoyl → ADP + 1,2-ditetradec-7-enoyl-sn-glycerol 3-phosphate  (cytosol)
   Genes: CP063121_1_257

17. CDP-diacylglycerol synthetase (n-C14:1), EC 2.7.7.41
   CTP + 1,2-ditetradec-7-enoyl-sn-glycerol 3-phosphate → PPi + H+ + CDP-1,2-ditetradec-7-enoylglycerol  (cytosol)
   Genes: CP063121_1_904

18. Phosphatidylglycerol synthase (n-C14:1), EC 2.7.8.5
   Glycerol-3-phosphate + CDP-1,2-ditetradec-7-enoylglycerol → CMP + Phosphatidylglycerophosphate ditetradec-7-enoyl  (cytosol)
   Genes: CP063121_1_1170

19. phosphatidylglycerol phosphate phosphatase (n-C14:1), EC 3.1.3.27
   H2O + Phosphatidylglycerophosphate ditetradec-7-enoyl → Phosphate + H+ + Phosphatidylglycerol ditetradec-7-enoyl  (cytosol)
   Genes: CP063121_1_1252 or CP063121_1_1513

20. diacylglycerol kinase (n-C16:0), EC 2.7.1.107
   ATP + 1,2-Diacyl-sn-glycerol dihexadecanoyl → ADP + 1,2-dihexadecanoyl-sn-glycerol 3-phosphate  (cytosol)
   Genes: CP063121_1_257

21. CDP-diacylglycerol synthetase (n-C16:0), EC 2.7.7.41
   CTP + 1,2-dihexadecanoyl-sn-glycerol 3-phosphate → PPi + H+ + CDP-1,2-dihexadecanoylglycerol  (cytosol)
   Genes: CP063121_1_904

22. Phosphatidylglycerol synthase (n-C16:0), EC 2.7.8.5
   Glycerol-3-phosphate + CDP-1,2-dihexadecanoylglycerol → CMP + Phosphatidylglycerophosphate dihexadecanoyl  (cytosol)
   Genes: CP063121_1_1170

23. phosphatidylglycerol phosphate phosphatase (n-C16:0), EC 3.1.3.27
   H2O + Phosphatidylglycerophosphate dihexadecanoyl → Phosphate + H+ + Phosphatidylglycerol dihexadecanoyl  (cytosol)
   Genes: CP063121_1_1252 or CP063121_1_1513

24. diacylglycerol kinase (n-C16:1), EC 2.7.1.107
   ATP + 1,2-Diacyl-sn-glycerol dihexadec-9-enoyl → ADP + 1,2-dihexadec-9-enoyl-sn-glycerol 3-phosphate  (cytosol)
   Genes: CP063121_1_257

25. CDP-diacylglycerol synthetase (n-C16:1), EC 2.7.7.41
   CTP + 1,2-dihexadec-9-enoyl-sn-glycerol 3-phosphate → PPi + H+ + CDP-1,2-dihexadec-9-enoylglycerol  (cytosol)
   Genes: CP063121_1_904

26. Phosphatidylglycerol synthase (n-C16:1), EC 2.7.8.5
   Glycerol-3-phosphate + CDP-1,2-dihexadec-9-enoylglycerol → CMP + Phosphatidylglycerophosphate dihexadec-9-enoyl  (cytosol)
   Genes: CP063121_1_1170

27. phosphatidylglycerol phosphate phosphatase (n-C16:1), EC 3.1.3.27
   H2O + Phosphatidylglycerophosphate dihexadec-9-enoyl → Phosphate + H+ + Phosphatidylglycerol dihexadec-9-enoyl  (cytosol)
   Genes: CP063121_1_1252 or CP063121_1_1513

28. diacylglycerol kinase (n-C18:0), EC 2.7.1.107
   ATP + 1,2-Diacyl-sn-glycerol dioctadecanoyl → ADP + 1,2-dioctadecanoyl-sn-glycerol 3-phosphate  (cytosol)
   Genes: CP063121_1_257

29. CDP-diacylglycerol synthetase (n-C18:0), EC 2.7.7.41
   CTP + 1,2-dioctadecanoyl-sn-glycerol 3-phosphate → PPi + H+ + CDP-1,2-dioctadecanoylglycerol  (cytosol)
   Genes: CP063121_1_904

30. Phosphatidylglycerol synthase (n-C18:0), EC 2.7.8.5
   Glycerol-3-phosphate + CDP-1,2-dioctadecanoylglycerol → CMP + Phosphatidylglycerophosphate dioctadecanoyl  (cytosol)
   Genes: CP063121_1_1170

31. phosphatidylglycerol phosphate phosphatase (n-C18:0), EC 3.1.3.27
   H2O + Phosphatidylglycerophosphate dioctadecanoyl → Phosphate + H+ + Phosphatidylglycerol dioctadecanoyl  (cytosol)
   Genes: CP063121_1_1252 or CP063121_1_1513

32. diacylglycerol kinase (n-C18:1), EC 2.7.1.107
   ATP + 1,2-Diacyl-sn-glycerol dioctadec-11-enoyl → ADP + 1,2-dioctadec-11-enoyl-sn-glycerol 3-phosphate  (cytosol)
   Genes: CP063121_1_257

33. CDP-diacylglycerol synthetase (n-C18:1), EC 2.7.7.41
   CTP + 1,2-dioctadec-11-enoyl-sn-glycerol 3-phosphate → PPi + H+ + CDP-1,2-dioctadec-11-enoylglycerol  (cytosol)
   Genes: CP063121_1_904

34. Phosphatidylglycerol synthase (n-C18:1), EC 2.7.8.5
   Glycerol-3-phosphate + CDP-1,2-dioctadec-11-enoylglycerol → CMP + Phosphatidylglycerophosphate dioctadec-11-enoyl  (cytosol)
   Genes: CP063121_1_1170

35. phosphatidylglycerol phosphate phosphatase (n-C18:1), EC 3.1.3.27
   H2O + Phosphatidylglycerophosphate dioctadec-11-enoyl → Phosphate + H+ + Phosphatidylglycerol dioctadec-11-enoyl  (cytosol)
   Genes: CP063121_1_1252 or CP063121_1_1513

36. isoheptadecanoyl-Diacylglycerol kinase, EC 2.7.1.107
   ATP + 1,2-Diisoheptadecanoyl-sn-glycerol → ADP + 1,2-diisoheptadecanoyl-sn-glycerol 3-phosphate  (cytosol)
   Genes: CP063121_1_257

37. isoheptadecanoyl-phosphatidate cytidylyltransferase, EC 2.7.7.41
   CTP + 1,2-diisoheptadecanoyl-sn-glycerol 3-phosphate ⇌ PPi + H+ + CDP-1,2-diisoheptadecanoylglycerol  (cytosol)
   Genes: CP063121_1_904

38. isoheptadecanoyl-CDPdiacylglycerol:sn-glycerol-3-phosphate 3-phosphatidyltransferase, EC 2.7.8.5
   Glycerol-3-phosphate + CDP-1,2-diisoheptadecanoylglycerol ⇌ CMP + Diisoheptadecanoylphosphatidylglycerophosphate  (cytosol)
   Genes: CP063121_1_1170

39. isoheptadecanoyl-Phosphatidylglycerophosphate phosphohydrolase, EC 3.1.3.27
   H2O + Diisoheptadecanoylphosphatidylglycerophosphate → Phosphate + H+ + Diisoheptadecanoylphosphatidylglycerol  (cytosol)
   Genes: CP063121_1_1252 or CP063121_1_1513

40. anteisoheptadecanoyl-Diacylglycerol kinase, EC 2.7.1.107
   ATP + 1,2-Dianteisoheptadecanoyl-sn-glycerol → ADP + 1,2-dianteisoheptadecanoyl-sn-glycerol 3-phosphate  (cytosol)
   Genes: CP063121_1_257

41. anteisoheptadecanoyl-phosphatidate cytidylyltransferase, EC 2.7.7.41
   CTP + 1,2-dianteisoheptadecanoyl-sn-glycerol 3-phosphate ⇌ PPi + H+ + CDP-1,2-dianteisoheptadecanoylglycerol  (cytosol)
   Genes: CP063121_1_904

42. anteisoheptadecanoyl-CDPdiacylglycerol:sn-glycerol-3-phosphate 3-phosphatidyltransferase, EC 2.7.8.5
   Glycerol-3-phosphate + CDP-1,2-dianteisoheptadecanoylglycerol ⇌ CMP + Dianteisoheptadecanoylphosphatidylglycerophosphate  (cytosol)
   Genes: CP063121_1_1170

43. anteisoheptadecanoyl-Phosphatidylglycerophosphate phosphohydrolase, EC 3.1.3.27
   H2O + Dianteisoheptadecanoylphosphatidylglycerophosphate → Phosphate + H+ + Dianteisoheptadecanoylphosphatidylglycerol  (cytosol)
   Genes: CP063121_1_1252 or CP063121_1_1513

44. isotetradecanoyl-Diacylglycerol kinase, EC 2.7.1.107
   ATP + 1,2-Diisotetradecanoyl-sn-glycerol → ADP + 1,2-diisotetradecanoyl-sn-glycerol 3-phosphate  (cytosol)
   Genes: CP063121_1_257

45. isotetradecanoyl-phosphatidate cytidylyltransferase, EC 2.7.7.41
   CTP + 1,2-diisotetradecanoyl-sn-glycerol 3-phosphate ⇌ PPi + H+ + CDP-1,2-diisotetradecanoylglycerol  (cytosol)
   Genes: CP063121_1_904

46. isotetradecanoyl-CDPdiacylglycerol:sn-glycerol-3-phosphate 3-phosphatidyltransferase, EC 2.7.8.5
   Glycerol-3-phosphate + CDP-1,2-diisotetradecanoylglycerol ⇌ CMP + Diisotetradecanoylphosphatidylglycerophosphate  (cytosol)
   Genes: CP063121_1_1170

47. isotetradecanoyl-Phosphatidylglycerophosphate phosphohydrolase, EC 3.1.3.27
   H2O + Diisotetradecanoylphosphatidylglycerophosphate → Phosphate + H+ + Diisotetradecanoylphosphatidylglycerol  (cytosol)
   Genes: CP063121_1_1252 or CP063121_1_1513

48. isopentadecanoyl-Diacylglycerol kinase, EC 2.7.1.107
   ATP + 1,2-Diisopentadecanoyl-sn-glycerol → ADP + 1,2-diisopentadecanoyl-sn-glycerol 3-phosphate  (cytosol)
   Genes: CP063121_1_257

49. isopentadecanoyl-phosphatidate cytidylyltransferase, EC 2.7.7.41
   CTP + 1,2-diisopentadecanoyl-sn-glycerol 3-phosphate ⇌ PPi + H+ + CDP-1,2-diisopentadecanoylglycerol  (cytosol)
   Genes: CP063121_1_904

50. isopentadecanoyl-CDPdiacylglycerol:sn-glycerol-3-phosphate 3-phosphatidyltransferase, EC 2.7.8.5
   Glycerol-3-phosphate + CDP-1,2-diisopentadecanoylglycerol ⇌ CMP + Diisopentadecanoylphosphatidylglycerophosphate  (cytosol)
   Genes: CP063121_1_1170

51. isopentadecanoyl-Phosphatidylglycerophosphate phosphohydrolase, EC 3.1.3.27
   H2O + Diisopentadecanoylphosphatidylglycerophosphate → Phosphate + H+ + Diisopentadecanoylphosphatidylglycerol  (cytosol)
   Genes: CP063121_1_1252 or CP063121_1_1513

52. anteisopentadecanoyl-Diacylglycerol kinase, EC 2.7.1.107
   ATP + 1,2-Dianteisopentadecanoyl-sn-glycerol → ADP + 1,2-dianteisopentadecanoyl-sn-glycerol 3-phosphate  (cytosol)
   Genes: CP063121_1_257

53. anteisopentadecanoyl-phosphatidate cytidylyltransferase, EC 2.7.7.41
   CTP + 1,2-dianteisopentadecanoyl-sn-glycerol 3-phosphate ⇌ PPi + H+ + CDP-1,2-dianteisopentadecanoylglycerol  (cytosol)
   Genes: CP063121_1_904

54. anteisopentadecanoyl-CDPdiacylglycerol:sn-glycerol-3-phosphate 3-phosphatidyltransferase, EC 2.7.8.5
   Glycerol-3-phosphate + CDP-1,2-dianteisopentadecanoylglycerol ⇌ CMP + Dianteisopentadecanoylphosphatidylglycerophosphate  (cytosol)
   Genes: CP063121_1_1170

55. anteisopentadecanoyl-Phosphatidylglycerophosphate phosphohydrolase, EC 3.1.3.27
   H2O + Dianteisopentadecanoylphosphatidylglycerophosphate → Phosphate + H+ + Dianteisopentadecanoylphosphatidylglycerol  (cytosol)
   Genes: CP063121_1_1252 or CP063121_1_1513

56. isohexadecanoyl-Diacylglycerol kinase, EC 2.7.1.107
   ATP + 1,2-Diisohexadecanoyl-sn-glycerol → ADP + 1,2-diisohexadecanoyl-sn-glycerol 3-phosphate  (cytosol)
   Genes: CP063121_1_257

57. isohexadecanoyl-phosphatidate cytidylyltransferase, EC 2.7.7.41
   CTP + 1,2-diisohexadecanoyl-sn-glycerol 3-phosphate ⇌ PPi + H+ + CDP-1,2-diisohexadecanoylglycerol  (cytosol)
   Genes: CP063121_1_904

58. isohexadecanoyl-CDPdiacylglycerol:sn-glycerol-3-phosphate 3-phosphatidyltransferase, EC 2.7.8.5
   Glycerol-3-phosphate + CDP-1,2-diisohexadecanoylglycerol ⇌ CMP + Diisohexadecanoylphosphatidylglycerophosphate  (cytosol)
   Genes: CP063121_1_1170

59. isohexadecanoyl-Phosphatidylglycerophosphate phosphohydrolase, EC 3.1.3.27
   H2O + Diisohexadecanoylphosphatidylglycerophosphate → Phosphate + H+ + Diisohexadecanoylphosphatidylglycerol  (cytosol)
   Genes: CP063121_1_1252 or CP063121_1_1513

60. CDP-2-O-(3'-hydroxy)geranyl-3-O-geranyl-sn-glycerol synthase, EC 2.7.7.41
   CTP + 2-O-(3’-hydroxy)geranyl-3-O-geranyl-sn-glycerol → PPi + CDP-2-O-(3’-hydroxy)geranyl-3-O-geranyl-sn-glycerol  (cytosol)
   Genes: CP063121_1_904

61. PGP phosphatase, EC 3.1.3.27
   H2O + phosphatidylglycerolphosphate (1-oleoyl, 2-palmitoyl) → Phosphate + (2S)-2,3-dihydroxypropyl (2R)-2-(hexadecanoyloxy)-3-[(9Z)-octadec-9-enoyloxy]propyl phosphate  (cytosol)
   Genes: CP063121_1_1252 or CP063121_1_1513

62. phosphatidylglycerol phosphatase, EC 3.1.3.27
   H2O + phosphatidylglycerolphosphate (1,2-di-stearoyl) → Phosphate + phosphatidylglycerol (dioctadecanoyl, n-C18:0)  (cytosol)
   Genes: CP063121_1_1252 or CP063121_1_1513

63. phosphatidylglycerol phosphatase, EC 3.1.3.27
   H2O + 1,2-dipalmitoyl-phosphatidylglycerol-phosphate → Phosphate + (2R)-2,3-bis(hexadecanoyloxy)propyl (2S)-2,3-dihydroxypropyl phosphate  (cytosol)
   Genes: CP063121_1_1252 or CP063121_1_1513

64. phosphatidylglycerol phosphatase, EC 3.1.3.27
   H2O + Phosphatidylglycerophosphate (dihexadec-9-enoyl, n-C16:1) → Phosphate + phosphatidylglycerol (dihexadec-9-enoyl, n-C16:1)  (cytosol)
   Genes: CP063121_1_1252 or CP063121_1_1513

Genes: CP063121_1_922, CP063121_1_904, CP063121_1_1170, CP063121_1_1252, CP063121_1_1513, CP063121_1_257

Subsystem: type I lipoteichoic acid biosynthesis (S. aureus)